Fructose and mannose metabolism in Mycoplasmoides pneumoniae M29
Subsystem of 1441379.3 (emmamglass/PATHGENN), a genome-scale metabolic model of Mycoplasmoides pneumoniae M29. It holds 7 reactions and 10 genes.
The model file names no subsystems; reactions are grouped by the subsystem or pathway that their identifiers have in BiGG, VMH, KEGG or MetaCyc, so a group may be only a fragment of its pathway.
Gene identifiers with a prefix, such as mpj:MPNE_0696, appear to be sequence matches in KEGG and can belong to other species.

1. D-Allose-6-Phosphate Aldose-Ketose-Isomerase, EC 5.3.1.-
   D-Allose 6-phosphate <=> Allulose 6-phosphate  (cytosol)
   Genes: mpj:MPNE_0696

2. D-Mannose 6-phosphate 1,6-phosphomutase, EC 5.4.2.8
   D-Mannose1-phosphate <=> D-mannose-6-phosphate  (cytosol)
   Genes: mpn:MPN066

3. Protein-N(pai)-phosphohistidine:sugar N(pai)-phosphotransferase, EC 2.7.1.69
   D-Mannitol + Protein N-pros-phosphohistidine <=> Protein histidine + 1-O-phosphonato-D-mannitol  (cytosol)
   Genes: mpn:MPN653 or mpn:MPN651 or mhy:mhp569 or dat:HRM2_08670

4. Protein-N(pai)-phosphohistidine:sugar N(pai)-phosphotransferase, EC 2.7.1.69
   D-Fructose + Protein N-pros-phosphohistidine <=> D-fructose-1-phosphate + Protein histidine  (cytosol)
   Genes: mpn:MPN078

5. Fructose-1-Phosphate Kinase, EC 2.7.1.56
   D-fructose-1-phosphate + ATP <=> D-fructose-1,6-bisphosphate + ADP + H+  (cytosol)
   Genes: mpn:MPN079

6. D-Fructose 1-phosphate D-glyceraldehyde-3-phosphate-lyase, EC 4.1.2.13
   D-fructose-1-phosphate <=> D-Glyceraldehyde + Glycerone-phosphate  (cytosol)
   Genes: mpn:MPN025

7. D-Mannitol-1-Phosphate:Nad+ 5-Oxidoreductase, EC 1.1.1.140
   D-mannitol-1-phosphate + NAD <=> NADH + H+ + 6-O-phosphonato-beta-D-fructofuranose  (cytosol)
   Genes: mpn:MPN652

Genes: mpj:MPNE_0696, mpn:MPN079, mpn:MPN066, mpn:MPN653, mpn:MPN651, mhy:mhp569, dat:HRM2_08670, mpn:MPN078, mpn:MPN025, mpn:MPN652